Calvin-Benson cycle,MetaCyc:Calvin-Benson-Bassham cycle in Arabidopsis thaliana
Subsystem of ArabidopsisCoreModel (emilpaulitz/PCM), a genome-scale metabolic model of Arabidopsis thaliana. It holds 3 reactions and 7 genes.

- H+ + NADPH + 3-Phospho-D-glyceroyl phosphate => Orthophosphate + D-Glyceraldehyde 3-phosphate + NADP+ in the chloroplast. D-glyceraldehyde-3-phosphate:NADP+ oxidoreductase (phosphorylating) (EC 1.2.1.13, 1.2.1.59), encoded by GAPA-2 [At1g12900] or GAPA [At3g26650] or (GAPA-2 [At1g12900] and GAPB [At1g42970]) or (GAPA-2 [At1g12900] and GAPA [At3g26650]) or (GAPB [At1g42970] and GAPA [At3g26650]).
- Sedoheptulose 1,7-bisphosphate <=> Dihydroxyacetone phosphate + Erythrose 4-phosphate in the chloroplast. sedoheptulose 1,7-bisphosphate D-glyceraldehyde-3-phosphate-lyase (EC 4.1.2.13), encoded by PDE345 [At2g01140] or FBA1 [At2g21330] or FBA2 [At4g38970].
- H2O + Sedoheptulose 1,7-bisphosphate => Orthophosphate + Sedoheptulose 7-phosphate in the chloroplast. Sedoheptulose 1,7-bisphosphate 1-phosphohydrolase (EC 3.1.3.11, 3.1.3.37), encoded by SBPASE [At3g55800].